One subsystem of Model Exported from COBRA Toolbox (emilpaulitz/PCM), a genome-scale metabolic model of an organism or community that the file does not name: 4 reactions and 1 gene.

1. L-arginine amidinohydrolase, EC 3.5.3.1
   H2O, water + L-Arginine + 0.00931979 prot_Q9ZPF5 -> L-Ornithine + Urea  (chloroplast)
   Genes: At4g08870
   Note: Imported from aragem model, gpr from Uniprot

2. L-arginine amidinohydrolase (reversible), EC 3.5.3.1
   L-Ornithine + Urea + 0.00931979 prot_Q9ZPF5 -> H2O, water + L-Arginine  (chloroplast)
   Genes: At4g08870
   Note: Imported from aragem model, gpr from Uniprot

3. L-ornithine:2-oxo-acid aminotransferase, EC 2.6.1.13
   alpha-Ketoglutarate, 2-Oxoglutarate + L-Ornithine + H+, proton + 0.44695 prot_standard -> Glutamate + L-glutamic  (chloroplast)
   Note: Evidence and GPR from Uniprot or BRENDA

4. L-ornithine:2-oxo-acid aminotransferase (reversible), EC 2.6.1.13
   Glutamate + L-glutamic + 0.44695 prot_standard -> alpha-Ketoglutarate, 2-Oxoglutarate + L-Ornithine + H+, proton  (chloroplast)
   Note: Evidence and GPR from Uniprot or BRENDA

Subsystem: MetaCyc:L-arginine degradation I (arginase pathway)